Lactobacillus plantarum strain RI-140 (Tjmoutinho/Lactobacillus): Lysine biosynthesis
Organism: Lactiplantibacillus plantarum
7 reactions and 4 genes.
The model file names no subsystems; reactions are grouped by the subsystem or pathway that their identifiers have in BiGG, VMH, KEGG or MetaCyc, so a group may be only a fragment of its pathway.

- H2O + N-acetyl-LL-2,6-diaminopimelate <=> Acetate + LL-2,6-Diaminopimelate in the cytosol. N6-Acetyl-LL-2,6-diaminoheptanedioate amidohydrolase (EC 3.5.1.47), encoded by 1590_._369_._peg_._2929.
- LL-2,6-Diaminopimelate <=> meso-2,6-Diaminopimelate in the cytosol. LL-2,6-Diaminoheptanedioate 2-epimerase (EC 5.1.1.7), encoded by 1590_._369_._peg_._1251.
- H+ + meso-2,6-Diaminopimelate <=> CO2 + L-Lysine in the cytosol. meso-2,6-diaminoheptanedioate carboxy-lyase (L-lysine-forming) (EC 4.1.1.20), encoded by 1590_._369_._peg_._307.
- ATP + meso-2,6-Diaminopimelate + UDP-N-acetylmuramoyl-L-alanyl-D-glutamate => ADP + Phosphate + H+ + UDP-N-acetylmuramoyl-L-alanyl-D-gamma-glutamyl-meso-2-6-diaminopimelate in the cytosol. UDP-N-acetylmuramoyl-L-alanyl-D-glutamate:(L)-meso-2,6-diaminoheptanedioate gamma-ligase (ADP-forming) (EC 6.3.2.13), no gene assigned.
- ATP + Ala-Ala + UDP-N-acetylmuramoyl-L-alanyl-D-gamma-glutamyl-meso-2-6-diaminopimelate => ADP + Phosphate + H+ + UDP-N-acetylmuramoyl-L-alanyl-D-glutamyl-6-carboxy-L-lysyl-D-alanyl- D-alanine in the cytosol. UDP-N-acetylmuramoyl-L-alanyl-D-glutamyl-meso-2,6-diaminoheptanedioate:D-alanyl-D-alanine ligase(ADP-forming) (EC 6.3.2.10, 6.3.2.15), no gene assigned.
- L-2-Amino-6-oxopimelate => H2O + H+ + tetrahydrodipicolinate in the cytosol. rxn03012 (EC 3.5.99.-), no gene assigned.
- H2O + Acetyl-CoA + tetrahydrodipicolinate <=> CoA + L-2-Acetamido-6-oxopimelate in the cytosol. Acetyl-CoA:L-2,3,4,5-tetrahydrodipicolinate N2-acetyltransferase (EC 2.3.1.89), encoded by 1590_._369_._peg_._2928.

Genes: 1590_._369_._peg_._2928, 1590_._369_._peg_._1251, 1590_._369_._peg_._2929, 1590_._369_._peg_._307